One subsystem of KBase model GCF_000299355.1, a genome-scale metabolic model of Gottschalkia acidurici 9a: 3 reactions and 5 genes.
The model file names no subsystems; reactions are grouped by the subsystem or pathway that their identifiers have in BiGG, VMH, KEGG or MetaCyc, so a group may be only a fragment of its pathway.

1. L-cysteinylglycine dipeptidase, EC 3.4.11.1, 3.4.11.2, 3.4.11.23
   H2O + Cys-Gly <=> Glycine + L-Cysteine  (cytosol)
   Genes: (CURI_RS11215 and CURI_RS03850) or CURI_RS08825 or CURI_RS03995

2. gamma-L-Glutamyl-L-cysteine:glycine ligase (ADP-forming), EC 6.3.2.3
   ATP + Glycine + gamma-Glutamylcysteine => ADP + Phosphate + GSH + H+  (cytosol)
   Genes: CURI_RS10850

3. L-Glutamate:L-cysteine gamma-ligase (ADP-forming), EC 6.3.2.2
   ATP + L-Glutamate + L-Cysteine => ADP + Phosphate + H+ + gamma-Glutamylcysteine  (cytosol)
   Genes: CURI_RS10850

Genes: CURI_RS10850, CURI_RS11215, CURI_RS03850, CURI_RS08825, CURI_RS03995

Subsystem: Glutathione metabolism